Cyanoamino acid metabolism in Streptococcus suis (strain JS14)
Subsystem of Path2Models BMID000000142528, a genome-scale metabolic model of Streptococcus suis (strain JS14). It holds 8 reactions and 5 genes.
The model assigns no subsystems; reactions are grouped by the KEGG pathway of their KEGG reaction, so a group may be only a fragment of its pathway. Arrows are two-way because the pipeline did not curate directions.

1. 5,10-Methylenetetrahydrofolate:glycine hydroxymethyltransferase, EC 2.1.2.1
   (6R)-5,10-methylenetetrahydrofolate + H2O + glycine ⇌ L-serine + (6S)-5,6,7,8-tetrahydrofolate  (intracellular)
   Genes: SSUJS14_0933
   KEGG R00945

2. RXN-5341.c, EC 3.2.1.21
   H2O + linamarin ⇌ beta-D-glucose + 2-hydroxy-2-methylpropanenitrile  (intracellular)
   Genes: SSUJS14_2096 or SSUJS14_2098
   KEGG R10040

3. RXN-9674.c, EC 3.2.1.21
   beta-D-glucose + (2R)-2-hydroxy-2-methylbutanenitrile ⇌ lotaustralin + H2O  (intracellular)
   Genes: SSUJS14_2096 or SSUJS14_2098
   KEGG R10039

4. RXN-9588.c, EC 3.2.1.-, 3.2.1.21
   H2O + dhurrin ⇌ beta-D-glucose + (S)-4-hydroxymandelonitrile  (intracellular)
   Genes: SSUJS14_2096 or SSUJS14_2098
   KEGG R10035

5. amygdalin beta-glucosidase, EC 3.2.1.117, 3.2.1.21
   H2O + (R)-amygdalin ⇌ (R)-prunasin + D-glucopyranose  (intracellular)
   Genes: SSUJS14_2096 or SSUJS14_2098
   KEGG R02985

6. (R)-Prunasin beta-D-glucohydrolase, EC 3.2.1.118, 3.2.1.21
   H2O + (R)-prunasin ⇌ mandelonitrile + D-glucopyranose  (intracellular)
   Genes: SSUJS14_2096 or SSUJS14_2098
   KEGG R02558

7. L-aspartate:ammonia ligase (AMP-forming), EC 6.3.1.1, 6.3.5.4
   H(+) + diphosphate(3-) + AMP + L-asparagine zwitterion ⇌ NH4(+) + ATP + L-aspartate(1-)  (intracellular)
   Genes: SSUJS14_0433 or SSUJS14_0325
   KEGG R00483

8. L-Asparagine amidohydrolase, EC 3.5.1.1, 3.5.1.38, 3.5.5.4
   NH4(+) + L-aspartate(1-) ⇌ L-asparagine zwitterion + H2O  (intracellular)
   Genes: SSUJS14_0325 or SSUJS14_0433
   KEGG R00485

Genes: SSUJS14_0433, SSUJS14_0325, SSUJS14_0933, SSUJS14_2096, SSUJS14_2098